# Cardiolipin Biosynthesis CL(11:0/11:0/15:0/i-15:0) (SMP0606250)

Organism: Rattus norvegicus
Category: Metabolite Pathway / Metabolic
Propagated by homology from SMP0182556

## Description
Cardiolipin (CL) is an important component of the inner mitochondrial membrane where it constitutes about 20% of the total lipid composition. It is essential for the optimal function of numerous enzymes that are involved in mitochondrial energy metabolism (Wikipedia). Cardiolipin biosynthesis occurs mainly in the mitochondria, but there also exists an alternative synthesis route for CDP-diacylglycerol that takes place in the endoplasmic reticulum. This second route may supplement this pathway. All membrane-localized enzymes are coloured dark green in the image. First, dihydroxyacetone phosphate (or glycerone phosphate) from glycolysis is used by the cytosolic enzyme glycerol-3-phosphate dehydrogenase [NAD(+)] to synthesize sn-glycerol 3-phosphate. Second, the mitochondrial outer membrane enzyme glycerol-3-phosphate acyltransferase esterifies an acyl-group to the sn-1 position of sn-glycerol 3-phosphate to form 1-acyl-sn-glycerol 3-phosphate (lysophosphatidic acid or LPA). Third, the enzyme 1-acyl-sn-glycerol-3-phosphate acyltransferase converts LPA into phosphatidic acid (PA or 1,2-diacyl-sn-glycerol 3-phosphate) by esterifying an acyl-group to the sn-2 position of the glycerol backbone. PA is then transferred to the inner mitochondrial membrane to continue cardiolipin synthesis. Fourth, magnesium-dependent phosphatidate cytidylyltransferase catalyzes the conversion of PA into CDP-diacylglycerol. Fifth, CDP-diacylglycerol--glycerol-3-phosphate 3-phosphatidyltransferase synthesizes phosphatidylglycerophosphate (PGP). Sixth, phosphatidylglycerophosphatase and protein-tyrosine phosphatase dephosphorylates PGP to form phosphatidylglycerol (PG). Last, cardiolipin synthase catalyzes the synthesis of cardiolipin by transferring a phosphatidyl group from a second CDP-diacylglycerol to PG. It requires a divalent metal cation cofactor.

## References
PMID 15057822, PMID 22673903, PMID 15489334, PMID 15632090